# Benzoate degradation - Colwellia sp. Arc7-D
KEGG pathway cola00362
Organism: Colwellia sp. Arc7-D (Prokaryotes > Bacteria > other Gammaproteobacteria > Colwellia)
Genes are placed on KEGG's reference pathway by orthology. The organism may not use every step.
Only part of this genome's gene assignments is listed here.
Class: Metabolism > Xenobiotics biodegradation and metabolism

Reactions:
* Cyclohexane-1-carboxylate => trans-4-Hydroxycyclohexanecarboxylate. Cyclohexane-1-carboxylate + 2 Reduced ferredoxin + Oxygen + 2 H+ <=> trans-4-Hydroxycyclohexanecarboxylate + 2 Oxidized ferredoxin + H2O (R13327, EC 1.14.15.40). Catalysed by ferredoxin, 2Fe-2S: fdx (DBO93_04095).
* 2-Hydroxy-2,4-pentadienoate => 4-Hydroxy-2-oxopentanoate. 2-Hydroxy-2,4-pentadienoate + H2O <=> 4-Hydroxy-2-oxopentanoate (R02601, EC 4.2.1.80). Catalysed by 2-keto-4-pentenoate hydratase: DBO93_02810.
* 3-Oxoadipyl-CoA => Succinyl-CoA + Acetyl-CoA. Succinyl-CoA + Acetyl-CoA <=> CoA + 3-Oxoadipyl-CoA (R00829, EC 2.3.1.16). Catalysed by acetyl-CoA acyltransferase: fadI (DBO93_03905).
* 3-Hydroxypimeloyl-CoA => 3-Oxopimeloyl-CoA. 3-Hydroxypimeloyl-CoA + NAD+ <=> 3-Oxopimeloyl-CoA + NADH + H+ (R05305, EC 1.1.1.35). Catalysed by 3-hydroxyacyl-CoA dehydrogenase / enoyl-CoA hydratase / 3-hydroxybutyryl-CoA epimerase: DBO93_03910; 3-hydroxyacyl-CoA dehydrogenase / enoyl-CoA hydratase / 3-hydroxybutyryl-CoA epimerase / enoyl-CoA isomerase: DBO93_02420; 3-hydroxyacyl-CoA dehydrogenase: DBO93_06700.
* 3-Oxopimeloyl-CoA => Glutaryl-CoA. 3-Oxopimeloyl-CoA + CoA <=> Glutaryl-CoA + Acetyl-CoA (R05586, EC 2.3.1.16). Catalysed by acetyl-CoA acyltransferase: fadI.
* Glutaryl-CoA => Crotonoyl-CoA. Glutaryl-CoA + Electron-transferring flavoprotein <=> Crotonoyl-CoA + Reduced electron-transferring flavoprotein + CO2 (R02488, EC 1.3.8.6). Catalysed by glutaryl-CoA dehydrogenase: DBO93_03190, DBO93_07190.
* Crotonoyl-CoA => (S)-3-Hydroxybutanoyl-CoA. (S)-3-Hydroxybutanoyl-CoA <=> Crotonoyl-CoA + H2O (R03026, EC 4.2.1.17). Catalysed by 3-hydroxyacyl-CoA dehydrogenase / enoyl-CoA hydratase / 3-hydroxybutyryl-CoA epimerase: DBO93_03910; 3-hydroxyacyl-CoA dehydrogenase / enoyl-CoA hydratase / 3-hydroxybutyryl-CoA epimerase / enoyl-CoA isomerase: DBO93_02420.
* Acetoacetyl-CoA => Acetyl-CoA. 2 Acetyl-CoA <=> CoA + Acetoacetyl-CoA (R00238, EC 2.3.1.16, 2.3.1.9). Catalysed by acetyl-CoA C-acetyltransferase: DBO93_09050, DBO93_10890; acetyl-CoA acyltransferase: fadI.
* Glutaconyl-1-CoA => Crotonoyl-CoA. Glutaconyl-1-CoA <=> Crotonoyl-CoA + CO2 (R03028, EC 1.3.8.6, 7.2.4.5). Catalysed by carboxybiotin decarboxylase: DBO93_14070.
